S-methyl-5-thio-alpha-D-ribose 1-phosphate degradation III in an organism or community that the file does not name
Subsystem of GCA_000297775.1 (dienerlab/2026_strain_course), a genome-scale metabolic model of an organism or community that the file does not name. It holds 3 reactions and 2 genes.

- methylthioribose-1-phosphate <-> methylthioribulose-1-phosphate in the cytosol. 5-Methylthio-5-deoxy-D-ribose-1-phosphate ketol-isomerase (EC 5.3.1.23), encoded by JH815514_1_137. KEGG R04420; MetaNetX MNXR101759.
- O-Acetyl-L-serine + H2S2O3 + trdrd -> H+ + Acetate + L-Cysteine + trdox + Sulfite in the cytosol. O3-acetyl-L-serine:thiosulfate 2-amino-2-carboxyethyltransferase (reducing, L-cysteine-forming) (EC 2.5.1.47), encoded by JH815516_1_295. KEGG R04859; MetaNetX MNXR95636.
- 5-Deoxyribose-1-phosphate <-> 5-deoxy-D-ribulose-1-phosphate-c0 in the cytosol. S-methyl-5-thioribose-1-phosphate isomerase (EC 5.3.1.23), encoded by JH815514_1_137.